Biosynthesis of secondary metabolites - Saccharopolyspora erythraea (part 1 of 3)
KEGG pathway sen01110
Organism: Saccharopolyspora erythraea (Prokaryotes > Bacteria > Actinomycetota > Saccharopolyspora)
Derived from the reference map by orthology, which does not show that the pathway is active here.
Class: Pathway map

## Valine/isoleucine biosynthesis, pyruvate => valine / 2-oxobutanoate => isoleucine (module M00019, complete in this genome)
(1) Pyruvate <=> (S)-2-Acetolactate. (S)-2-Acetolactate + CO2 <=> 2 Pyruvate (R00226, EC 2.2.1.6). Catalysed by acetolactate synthase I/II/III large subunit: ilvB (SACE_0604), ilvB1 (SACE_3465), ilvX (SACE_3908), ilvB1 (SACE_4565), ilvB4 (SACE_5632), ilvB (SACE_6159); acetolactate synthase I/III small subunit: ilvN (SACE_6158).
(2) (S)-2-Acetolactate <=> 3-Hydroxy-3-methyl-2-oxobutanoic acid (R05071, EC 1.1.1.86). Catalysed by ketol-acid reductoisomerase: ilvC (SACE_6157).
(3) 3-Hydroxy-3-methyl-2-oxobutanoic acid <=> (R)-2,3-Dihydroxy-3-methylbutanoate. (R)-2,3-Dihydroxy-3-methylbutanoate + NADP+ <=> 3-Hydroxy-3-methyl-2-oxobutanoic acid + NADPH + H+ (R04440, EC 1.1.1.86). Catalysed by ketol-acid reductoisomerase: ilvC.
Alternative to steps 2-3: (S)-2-Acetolactate => (R)-2,3-Dihydroxy-3-methylbutanoate. (R)-2,3-Dihydroxy-3-methylbutanoate + NADP+ <=> (S)-2-Acetolactate + NADPH + H+ (R04439, EC 1.1.1.86). Catalysed by ketol-acid reductoisomerase: ilvC.
(4) (R)-2,3-Dihydroxy-3-methylbutanoate <=> 3-Methyl-2-oxobutanoic acid. (R)-2,3-Dihydroxy-3-methylbutanoate <=> 3-Methyl-2-oxobutanoic acid + H2O (R04441, EC 4.2.1.9). Catalysed by dihydroxy-acid dehydratase: ilvD (SACE_1280), ilvD (SACE_6161).
(5) 3-Methyl-2-oxobutanoic acid <=> L-Valine. L-Valine + 2-Oxoglutarate <=> 3-Methyl-2-oxobutanoic acid + L-Glutamate (R01214, EC 2.6.1.42). Catalysed by branched-chain amino acid aminotransferase: SACE_1646.
(6) New starting compound: 2-Oxobutanoate <=> (S)-2-Aceto-2-hydroxybutanoate. Pyruvate + 2-Oxobutanoate <=> (S)-2-Aceto-2-hydroxybutanoate + CO2 (R08648, EC 2.2.1.6). Catalysed by acetolactate synthase I/II/III large subunit: ilvB, ilvB1, ilvX, ilvB4; acetolactate synthase I/III small subunit: ilvN.
(7) (S)-2-Aceto-2-hydroxybutanoate <=> (R)-3-Hydroxy-3-methyl-2-oxopentanoate (R05069, EC 1.1.1.86). Catalysed by ketol-acid reductoisomerase: ilvC.
(8) (R)-3-Hydroxy-3-methyl-2-oxopentanoate <=> (R)-2,3-Dihydroxy-3-methylpentanoate. (R)-2,3-Dihydroxy-3-methylpentanoate + NADP+ <=> (R)-3-Hydroxy-3-methyl-2-oxopentanoate + NADPH + H+ (R05068, EC 1.1.1.86). Catalysed by ketol-acid reductoisomerase: ilvC.
(9) (R)-2,3-Dihydroxy-3-methylpentanoate <=> (S)-3-Methyl-2-oxopentanoic acid. (R)-2,3-Dihydroxy-3-methylpentanoate <=> (S)-3-Methyl-2-oxopentanoic acid + H2O (R05070, EC 4.2.1.9). Catalysed by dihydroxy-acid dehydratase: ilvD.
(10) (S)-3-Methyl-2-oxopentanoic acid <=> L-Isoleucine. L-Isoleucine + 2-Oxoglutarate <=> (S)-3-Methyl-2-oxopentanoic acid + L-Glutamate (R02199, EC 2.6.1.42). Catalysed by branched-chain amino acid aminotransferase: SACE_1646.

## Histidine biosynthesis, PRPP => histidine (module M00026, complete in this genome)
(1) 5-Phospho-alpha-D-ribose 1-diphosphate <=> 1-(5-Phospho-D-ribosyl)-ATP. 1-(5-Phospho-D-ribosyl)-ATP + Diphosphate <=> ATP + 5-Phospho-alpha-D-ribose 1-diphosphate (R01071, EC 2.4.2.17). Catalysed by ATP phosphoribosyltransferase: hisG (SACE_2238).
(2) 1-(5-Phospho-D-ribosyl)-ATP <=> Phosphoribosyl-AMP. 1-(5-Phospho-D-ribosyl)-ATP + H2O <=> Phosphoribosyl-AMP + Diphosphate (R04035, EC 3.6.1.31). Catalysed by phosphoribosyl-ATP pyrophosphohydrolase: hisE (SACE_2237).
(3) Phosphoribosyl-AMP <=> 5-(5-Phospho-D-ribosylaminoformimino)-1-(5-phosphoribosyl)-imidazole-4-carboxamide. Phosphoribosyl-AMP + H2O <=> 5-(5-Phospho-D-ribosylaminoformimino)-1-(5-phosphoribosyl)-imidazole-4-carboxamide (R04037, EC 3.5.4.19). Catalysed by phosphoribosyl-AMP cyclohydrolase: hisI (SACE_5755).
(4) 5-(5-Phospho-D-ribosylaminoformimino)-1-(5-phosphoribosyl)-imidazole-4-carboxamide <=> N-(5'-Phospho-D-1'-ribulosylformimino)-5-amino-1-(5''-phospho-D-ribosyl)-4-imidazolecarboxamide (R04640, EC 5.3.1.16). Catalysed by phosphoribosyl isomerase A: hisA (SACE_5759).
(5) N-(5'-Phospho-D-1'-ribulosylformimino)-5-amino-1-(5''-phospho-D-ribosyl)-4-imidazolecarboxamide <=> D-erythro-1-(Imidazol-4-yl)glycerol 3-phosphate. N-(5'-Phospho-D-1'-ribulosylformimino)-5-amino-1-(5''-phospho-D-ribosyl)-4-imidazolecarboxamide + L-Glutamine <=> D-erythro-1-(Imidazol-4-yl)glycerol 3-phosphate + 1-(5'-Phosphoribosyl)-5-amino-4-imidazolecarboxamide + L-Glutamate (R04558, EC 4.3.2.10). Catalysed by imidazole glycerol-phosphate synthase subunit HisF: hisF (SACE_5756); imidazole glycerol-phosphate synthase subunit HisH: hisH (SACE_5761).
(6) D-erythro-1-(Imidazol-4-yl)glycerol 3-phosphate <=> 3-(Imidazol-4-yl)-2-oxopropyl phosphate. D-erythro-1-(Imidazol-4-yl)glycerol 3-phosphate <=> 3-(Imidazol-4-yl)-2-oxopropyl phosphate + H2O (R03457, EC 4.2.1.19). Catalysed by imidazoleglycerol-phosphate dehydratase: hisB (SACE_5776).
(7) 3-(Imidazol-4-yl)-2-oxopropyl phosphate <=> L-Histidinol phosphate. L-Histidinol phosphate + 2-Oxoglutarate <=> 3-(Imidazol-4-yl)-2-oxopropyl phosphate + L-Glutamate (R03243, EC 2.6.1.9). Catalysed by histidinol-phosphate aminotransferase: hisC2 (SACE_0217), cobC (SACE_1581), hisC2 (SACE_4645), hisC-1 (SACE_5777).
(8) L-Histidinol phosphate <=> L-Histidinol. L-Histidinol phosphate + H2O <=> L-Histidinol + Orthophosphate (R03013, EC 3.1.3.15). Catalysed by histidinol-phosphatase: SACE_6492.
(9) L-Histidinol <=> L-Histidinal. L-Histidinol + NAD+ <=> L-Histidinal + NADH + H+ (R03012, EC 1.1.1.23). Catalysed by histidinol dehydrogenase: hisD (SACE_5778).
(10) L-Histidinal <=> L-Histidine. L-Histidinal + H2O + NAD+ <=> L-Histidine + NADH + H+ (R01163, EC 1.1.1.23). Catalysed by histidinol dehydrogenase: hisD.

## C5 isoprenoid biosynthesis, non-mevalonate pathway (module M00096, complete in this genome)
(1) D-Glyceraldehyde 3-phosphate + Pyruvate <=> 1-Deoxy-D-xylulose 5-phosphate. Pyruvate + D-Glyceraldehyde 3-phosphate <=> 1-Deoxy-D-xylulose 5-phosphate + CO2 (R05636, EC 2.2.1.7). Catalysed by 1-deoxy-D-xylulose-5-phosphate synthase: dxs (SACE_1815).
(2) 1-Deoxy-D-xylulose 5-phosphate <=> 2-C-Methyl-D-erythritol 4-phosphate. 2-C-Methyl-D-erythritol 4-phosphate + NADP+ <=> 1-Deoxy-D-xylulose 5-phosphate + NADPH + H+ (R05688, EC 1.1.1.267). Catalysed by 1-deoxy-D-xylulose-5-phosphate reductoisomerase: dxr (SACE_5994).
(3) 2-C-Methyl-D-erythritol 4-phosphate <=> 4-(Cytidine 5'-diphospho)-2-C-methyl-D-erythritol. 2-C-Methyl-D-erythritol 4-phosphate + CTP <=> 4-(Cytidine 5'-diphospho)-2-C-methyl-D-erythritol + Diphosphate (R05633, EC 2.7.7.60). Catalysed by 2-C-methyl-D-erythritol 4-phosphate cytidylyltransferase: ispD (SACE_0439).
(4) 4-(Cytidine 5'-diphospho)-2-C-methyl-D-erythritol <=> 2-Phospho-4-(cytidine 5'-diphospho)-2-C-methyl-D-erythritol. 4-(Cytidine 5'-diphospho)-2-C-methyl-D-erythritol + ATP <=> 2-Phospho-4-(cytidine 5'-diphospho)-2-C-methyl-D-erythritol + ADP (R05634, EC 2.7.1.148). Catalysed by 4-diphosphocytidyl-2-C-methyl-D-erythritol kinase: ispE (SACE_0807).
(5) 2-Phospho-4-(cytidine 5'-diphospho)-2-C-methyl-D-erythritol <=> 2-C-Methyl-D-erythritol 2,4-cyclodiphosphate. 2-Phospho-4-(cytidine 5'-diphospho)-2-C-methyl-D-erythritol <=> 2-C-Methyl-D-erythritol 2,4-cyclodiphosphate + CMP (R05637, EC 4.6.1.12). Catalysed by 2-C-methyl-D-erythritol 2,4-cyclodiphosphate synthase: ispF (SACE_0440).
(6) 2-C-Methyl-D-erythritol 2,4-cyclodiphosphate <=> 1-Hydroxy-2-methyl-2-butenyl 4-diphosphate. 2-C-Methyl-D-erythritol 2,4-cyclodiphosphate + 2 Reduced ferredoxin <=> 1-Hydroxy-2-methyl-2-butenyl 4-diphosphate + H2O + 2 Oxidized ferredoxin (R08689, EC 1.17.7.1). Catalysed by (E)-4-hydroxy-3-methylbut-2-enyl-diphosphate synthase: SACE_5992. Alternatively: 1-Hydroxy-2-methyl-2-butenyl 4-diphosphate + H2O + Oxidized flavodoxin <=> 2-C-Methyl-D-erythritol 2,4-cyclodiphosphate + Reduced flavodoxin (R10859, EC 1.17.7.3). Catalysed by (E)-4-hydroxy-3-methylbut-2-enyl-diphosphate synthase: SACE_5992.
(7) 1-Hydroxy-2-methyl-2-butenyl 4-diphosphate <=> Isopentenyl diphosphate. 1-Hydroxy-2-methyl-2-butenyl 4-diphosphate + 2 Reduced ferredoxin + 2 H+ <=> Isopentenyl diphosphate + 2 Oxidized ferredoxin + H2O (R05884, EC 1.17.7.4). Catalysed by 4-hydroxy-3-methylbut-2-en-1-yl diphosphate reductase: SACE_0939.
(8) Isopentenyl diphosphate <=> Dimethylallyl diphosphate (R01123, EC 5.3.3.2). Catalysed by isopentenyl-diphosphate Delta-isomerase: idi (SACE_5210).

## Siroheme biosynthesis, glutamyl-tRNA => siroheme (module M00846, complete in this genome)
(1) L-Glutamyl-tRNA(Glu) <=> (S)-4-Amino-5-oxopentanoate. L-Glutamyl-tRNA(Glu) + NADPH + H+ <=> (S)-4-Amino-5-oxopentanoate + tRNA(Glu) + NADP+ (R04109, EC 1.2.1.70). Catalysed by glutamyl-tRNA reductase: hemA (SACE_6946).
(2) (S)-4-Amino-5-oxopentanoate <=> 5-Aminolevulinate. 5-Aminolevulinate <=> (S)-4-Amino-5-oxopentanoate (R02272, EC 5.4.3.8). Catalysed by glutamate-1-semialdehyde 2,1-aminomutase: hemL (SACE_6935).
(3) 5-Aminolevulinate <=> Porphobilinogen. 2 5-Aminolevulinate <=> Porphobilinogen + 2 H2O (R00036, EC 4.2.1.24). Catalysed by porphobilinogen synthase: hemB (SACE_6943).
(4) Porphobilinogen <=> Hydroxymethylbilane. 4 Porphobilinogen + H2O <=> Hydroxymethylbilane + 4 Ammonia (R00084, EC 2.5.1.61). Catalysed by hydroxymethylbilane synthase: hemC (SACE_6945).
(5) Hydroxymethylbilane <=> Uroporphyrinogen III. Hydroxymethylbilane <=> Uroporphyrinogen III + H2O (R03165, EC 4.2.1.75). Catalysed by uroporphyrinogen-III synthase: SACE_1074, SACE_3804; uroporphyrinogen III methyltransferase / synthase: hemD (SACE_6944).
(6) Uroporphyrinogen III <=> Precorrin 2. 2 S-Adenosyl-L-methionine + Uroporphyrinogen III <=> 2 S-Adenosyl-L-homocysteine + Precorrin 2 (R03194, EC 2.1.1.107). Catalysed by uroporphyrin-III C-methyltransferase / precorrin-2 dehydrogenase / sirohydrochlorin ferrochelatase: SACE_5957; uroporphyrinogen III methyltransferase / synthase: hemD.
(7) Precorrin 2 <=> Sirohydrochlorin. Precorrin 2 + NAD+ <=> Sirohydrochlorin + NADH + H+ (R03947, EC 1.3.1.76). Catalysed by uroporphyrin-III C-methyltransferase / precorrin-2 dehydrogenase / sirohydrochlorin ferrochelatase: SACE_5957.
(8) Sirohydrochlorin <=> Siroheme. Siroheme + 2 H+ <=> Fe2+ + Sirohydrochlorin (R02864, EC 4.99.1.4). Catalysed by uroporphyrin-III C-methyltransferase / precorrin-2 dehydrogenase / sirohydrochlorin ferrochelatase: SACE_5957.

## Erythromycin biosynthesis, propanoyl-CoA + methylmalonyl-CoA => deoxyerythronolide B => erythromycin A/B (module M00774, complete in this genome)
(1) Propanoyl-CoA + (S)-Methylmalonyl-CoA <=> 6-Deoxyerythronolide B. Propanoyl-CoA + 6 (S)-Methylmalonyl-CoA + 6 NADPH + 6 H+ <=> 6-Deoxyerythronolide B + 7 CoA + 6 CO2 + H2O + 6 NADP+ (R00918, EC 2.3.1.94). Catalysed by 6-deoxyerythronolide-B synthase EryAI: eryAI (SACE_0721).
(2) 6-Deoxyerythronolide B <=> Erythronolide B. 6-Deoxyerythronolide B + 2 Reduced ferredoxin + 2 H+ + Oxygen <=> Erythronolide B + 2 Oxidized ferredoxin + H2O (R05270, EC 1.14.15.35). Catalysed by 6-deoxyerythronolide B hydroxylase: eryF (SACE_0730).
(3) Erythronolide B <=> 3-O-alpha-Mycarosylerythronolide B. Erythronolide B + dTDP-L-mycarose <=> 3-O-alpha-Mycarosylerythronolide B + dTDP (R05530, EC 2.4.1.328). Catalysed by erythronolide mycarosyltransferase: eryBV (SACE_0719).
(4) 3-O-alpha-Mycarosylerythronolide B <=> Erythromycin D. dTDP-D-desosamine + 3-O-alpha-Mycarosylerythronolide B <=> Erythromycin D + dTDP (R05531, EC 2.4.1.278). Catalysed by 3-alpha-mycarosylerythronolide B desosaminyl transferase: eryCIII (SACE_0726); 3-alpha-mycarosylerythronolide B desosaminyl transferase auxiliary protein: eryCII (SACE_0725).
(5) Erythromycin D <=> Erythromycin C. Erythromycin D + NADPH + H+ + Oxygen <=> Erythromycin C + NADP+ + H2O (R05522, EC 1.14.13.154). Catalysed by erythromycin 12 hydroxylase: eryK (SACE_0713).
(6) Erythromycin C <=> Erythromycin. S-Adenosyl-L-methionine + Erythromycin C <=> S-Adenosyl-L-homocysteine + Erythromycin (R05520, EC 2.1.1.254). Catalysed by erythromycin 3''-O-methyltransferase: eryG (SACE_0728).
(7) From the product of step 4: Erythromycin D <=> Erythromycin B. S-Adenosyl-L-methionine + Erythromycin D <=> S-Adenosyl-L-homocysteine + Erythromycin B (R05532, EC 2.1.1.254). Catalysed by erythromycin 3''-O-methyltransferase: eryG.

## Tryptophan biosynthesis, chorismate => tryptophan (module M00023, complete in this genome)
(1) Chorismate <=> Anthranilate. Chorismate + Ammonia <=> Anthranilate + Pyruvate + H2O (R00985, EC 4.1.3.27). Catalysed by anthranilate synthase component I: trpE (SACE_2689), trpE (SACE_5753); anthranilate synthase component II: SACE_5354. Alternatively: Chorismate + L-Glutamine <=> Anthranilate + Pyruvate + L-Glutamate (R00986, EC 4.1.3.27). Catalysed by anthranilate synthase component I: trpE; anthranilate synthase component II: SACE_5354.
(2) Anthranilate <=> N-(5-Phospho-D-ribosyl)anthranilate. N-(5-Phospho-D-ribosyl)anthranilate + Diphosphate <=> Anthranilate + 5-Phospho-alpha-D-ribose 1-diphosphate (R01073, EC 2.4.2.18). Catalysed by anthranilate phosphoribosyltransferase: trpD (SACE_1681).
(3) N-(5-Phospho-D-ribosyl)anthranilate <=> 1-(2-Carboxyphenylamino)-1-deoxy-D-ribulose 5-phosphate (R03509, EC 5.3.1.24). Catalysed by phosphoribosyl isomerase A: hisA.
(4) 1-(2-Carboxyphenylamino)-1-deoxy-D-ribulose 5-phosphate <=> Indoleglycerol phosphate. 1-(2-Carboxyphenylamino)-1-deoxy-D-ribulose 5-phosphate <=> Indoleglycerol phosphate + CO2 + H2O (R03508, EC 4.1.1.48). Catalysed by indole-3-glycerol phosphate synthase: trpC (SACE_5750).
(5) Indoleglycerol phosphate <=> L-Tryptophan. L-Serine + Indoleglycerol phosphate <=> L-Tryptophan + D-Glyceraldehyde 3-phosphate + H2O (R02722, EC 4.2.1.20). Catalysed by tryptophan synthase alpha chain: trpA (SACE_5748); tryptophan synthase beta chain: trpB (SACE_5749).

## Glyoxylate cycle (module M00012, complete in this genome)
(1) Acetyl-CoA + Oxaloacetate <=> Citrate. Citrate + CoA <=> Acetyl-CoA + H2O + Oxaloacetate (R00351, EC 2.3.3.1). Catalysed by citrate synthase: citA (SACE_0633), gltA-2 (SACE_0649).
(2) Citrate <=> cis-Aconitate. Citrate <=> cis-Aconitate + H2O (R01325, EC 4.2.1.3). Catalysed by aconitate hydratase: acnA1 (SACE_3754), acn (SACE_3811), acnA (SACE_4339).
(3) cis-Aconitate <=> Isocitrate. Isocitrate <=> cis-Aconitate + H2O (R01900, EC 4.2.1.3). Catalysed by aconitate hydratase: acnA1, acn, acnA.
(4) Isocitrate <=> Glyoxylate. Isocitrate <=> Succinate + Glyoxylate (R00479, EC 4.1.3.1). Catalysed by isocitrate/methylisocitrate lyase: aceA (SACE_1449).
(5) Acetyl-CoA + Glyoxylate <=> (S)-Malate. (S)-Malate + CoA <=> Acetyl-CoA + H2O + Glyoxylate (R00472, EC 2.3.3.9). Catalysed by malate synthase: aceB (SACE_6756).
(6) (S)-Malate <=> Oxaloacetate. (S)-Malate + NAD+ <=> Oxaloacetate + NADH + H+ (R00342, EC 1.1.1.37). Catalysed by malate dehydrogenase: mdh (SACE_3674).

## Threonine biosynthesis, aspartate => homoserine => threonine (module M00018, complete in this genome)
(1) L-Aspartate <=> 4-Phospho-L-aspartate. ATP + L-Aspartate <=> ADP + 4-Phospho-L-aspartate (R00480, EC 2.7.2.4). Catalysed by aspartate kinase: lysC (SACE_0282).
(2) 4-Phospho-L-aspartate <=> L-Aspartate 4-semialdehyde. L-Aspartate 4-semialdehyde + Orthophosphate + NADP+ <=> 4-Phospho-L-aspartate + NADPH + H+ (R02291, EC 1.2.1.11). Catalysed by aspartate-semialdehyde dehydrogenase: SACE_0283.
(3) L-Aspartate 4-semialdehyde <=> L-Homoserine. L-Homoserine + NAD+ <=> L-Aspartate 4-semialdehyde + NADH + H+ (R01773, EC 1.1.1.3). Catalysed by homoserine dehydrogenase: SACE_2236, thrA (SACE_6298). Alternatively: L-Homoserine + NADP+ <=> L-Aspartate 4-semialdehyde + NADPH + H+ (R01775, EC 1.1.1.3). Catalysed by homoserine dehydrogenase: SACE_2236, thrA.
(4) L-Homoserine <=> O-Phospho-L-homoserine. ATP + L-Homoserine <=> ADP + O-Phospho-L-homoserine (R01771, EC 2.7.1.39). Catalysed by homoserine kinase: thrB (SACE_6296).
(5) O-Phospho-L-homoserine <=> L-Threonine. O-Phospho-L-homoserine + H2O <=> L-Threonine + Orthophosphate (R01466, EC 4.2.3.1). Catalysed by threonine synthase: SACE_1007, thrC-like (SACE_1437), thrC (SACE_6297).

## Lycopene biosynthesis, geranylgeranyl-PP => lycopene (module M00097, complete in this genome)
(1) Geranylgeranyl diphosphate <=> Prephytoene diphosphate. 2 Geranylgeranyl diphosphate <=> Diphosphate + Prephytoene diphosphate (R02065, EC 2.5.1.32). Catalysed by 15-cis-phytoene synthase: crtB (SACE_3269), crtB (SACE_3539), hopD (SACE_4330), SACE_6351.
(2) Prephytoene diphosphate <=> 15-cis-Phytoene. Prephytoene diphosphate <=> Diphosphate + 15-cis-Phytoene (R04218, EC 2.5.1.32). Catalysed by 15-cis-phytoene synthase: crtB, hopD, SACE_6351.
(3) 15-cis-Phytoene <=> 15,9'-dicis-Phytofluene. Reaction R09653. No gene is listed for this step.
(4) 15,9'-dicis-Phytofluene <=> 9,15,9'-tricis-zeta-Carotene. Reaction R09654. No gene is listed for this step.
(5) 9,15,9'-tricis-zeta-Carotene <=> 9,9'-dicis-zeta-Carotene. Reaction R09655. No gene is listed for this step.
(6) 9,9'-dicis-zeta-Carotene <=> 7,9,9'-tricis-Neurosporene. Reaction R09656. No gene is listed for this step.
(7) 7,9,9'-tricis-Neurosporene <=> 7,9,7',9'-tetracis-Lycopene. Reaction R09658. No gene is listed for this step.
(8) 7,9,7',9'-tetracis-Lycopene <=> Lycopene. Reaction R07512. No gene is listed for this step.
(9) From the product of step 2: 15-cis-Phytoene <=> all-trans-Phytofluene. 15-cis-Phytoene + Acceptor <=> all-trans-Phytofluene + Reduced acceptor (R09692, EC 1.3.99.28, 1.3.99.29, 1.3.99.31). Catalysed by phytoene desaturase: crtI (SACE_1713).
(10) all-trans-Phytofluene <=> all-trans-zeta-Carotene. all-trans-Phytofluene + Acceptor <=> all-trans-zeta-Carotene + Reduced acceptor (R04787, EC 1.3.99.28, 1.3.99.29, 1.3.99.31). Catalysed by phytoene desaturase: crtI.
(11) all-trans-zeta-Carotene <=> all-trans-Neurosporene. all-trans-zeta-Carotene + Reduced acceptor + Oxygen <=> all-trans-Neurosporene + 2 H2O + Acceptor (R04798, EC 1.3.99.26, 1.3.99.28, 1.3.99.31). Catalysed by phytoene desaturase: crtI.
(12) all-trans-Neurosporene <=> Lycopene. all-trans-Neurosporene + Reduced acceptor + Oxygen <=> Lycopene + Acceptor + 2 H2O (R04800, EC 1.3.99.26, 1.3.99.31). Catalysed by phytoene desaturase: crtI.

## Ornithine-ammonia cycle (module M00978, complete in this genome)
(1) Ammonia <=> L-Glutamine. ATP + L-Glutamate + Ammonia <=> ADP + Orthophosphate + L-Glutamine (R00253, EC 6.3.1.2). Catalysed by glutamine synthetase: glnA2 (SACE_1613), glnA-1 (SACE_1623), SACE_3095, glnA4 (SACE_5355).
(2) L-Glutamine <=> Carbamoyl phosphate. 2 ATP + L-Glutamine + HCO3- + H2O <=> 2 ADP + Orthophosphate + L-Glutamate + Carbamoyl phosphate (R00575, EC 6.3.5.5). Catalysed by carbamoyl-phosphate synthase large subunit: carB (SACE_2083); carbamoyl-phosphate synthase small subunit: carA (SACE_2082).
(3) Carbamoyl phosphate <=> L-Citrulline. Carbamoyl phosphate + L-Ornithine <=> Orthophosphate + L-Citrulline (R01398, EC 2.1.3.3). Catalysed by ornithine carbamoyltransferase: SACE_4292, argF (SACE_5258).
(4) L-Citrulline <=> N-(L-Arginino)succinate. ATP + L-Citrulline + L-Aspartate <=> AMP + Diphosphate + N-(L-Arginino)succinate (R01954, EC 6.3.4.5). Catalysed by argininosuccinate synthase: argG (SACE_2917).
(5) N-(L-Arginino)succinate <=> L-Arginine. N-(L-Arginino)succinate <=> Fumarate + L-Arginine (R01086, EC 4.3.2.1). Catalysed by argininosuccinate lyase: argH (SACE_5256).
(6) L-Arginine <=> CO2 + Ammonia. L-Arginine + 2 H2O <=> L-Ornithine + CO2 + 2 Ammonia (R13308, EC 3.5.3.27). Catalysed by arginine dihydrolase: SACE_4332, SACE_6885.

## Pantothenate biosynthesis, valine/L-aspartate => pantothenate (module M00119, complete in this genome)
(1) L-Valine <=> 3-Methyl-2-oxobutanoic acid. Reaction R01214 (SACE_1646), as in step 5 of module M00019.
(2) 3-Methyl-2-oxobutanoic acid <=> 2-Dehydropantoate. 5,10-Methylenetetrahydrofolate + 3-Methyl-2-oxobutanoic acid + H2O <=> Tetrahydrofolate + 2-Dehydropantoate (R01226, EC 2.1.2.11). Catalysed by 3-methyl-2-oxobutanoate hydroxymethyltransferase: panB (SACE_1604).
(3) 2-Dehydropantoate <=> (R)-Pantoate. (R)-Pantoate + NADP+ <=> 2-Dehydropantoate + NADPH + H+ (R02472, EC 1.1.1.169). Catalysed by 2-dehydropantoate 2-reductase: SACE_1860.
(4) New starting compound: L-Aspartate <=> beta-Alanine. L-Aspartate <=> beta-Alanine + CO2 (R00489, EC 4.1.1.11). Catalysed by aspartate 1-decarboxylase: panD (SACE_0407).
(5) (R)-Pantoate + beta-Alanine <=> Pantothenate. ATP + (R)-Pantoate + beta-Alanine <=> AMP + Diphosphate + Pantothenate (R02473, EC 6.3.2.1). Catalysed by pantoate--beta-alanine ligase: panC (SACE_0406).

## dTDP-L-mycarose biosynthesis (module M00798, complete in this genome)
(1) dTDP-4-oxo-6-deoxy-D-glucose <=> dTDP-3,4-dioxo-2,6-dideoxy-D-glucose. dTDP-4-oxo-6-deoxy-D-glucose <=> dTDP-3,4-dioxo-2,6-dideoxy-D-glucose + H2O (R05518, EC 4.2.1.159). Catalysed by dTDP-4-dehydro-6-deoxy-alpha-D-glucopyranose 2,3-dehydratase: eryBVI (SACE_0717).
(2) dTDP-3,4-dioxo-2,6-dideoxy-D-glucose <=> dTDP-4-oxo-2,6-dideoxy-D-allose. dTDP-3,4-dioxo-2,6-dideoxy-D-glucose + NADPH + H+ <=> dTDP-4-oxo-2,6-dideoxy-D-allose + NADP+ (R11051, EC 1.1.1.-). Catalysed by NDP-hexose C3-ketoreductase / dTDP-4-oxo-2-deoxy-alpha-D-pentos-2-ene 2,3-reductase: eryBII (SACE_0727).
(3) dTDP-4-oxo-2,6-dideoxy-D-allose <=> dTDP-3-methyl-4-oxo-2,6-dideoxy-D-glucose. S-Adenosyl-L-methionine + dTDP-4-oxo-2,6-dideoxy-D-allose <=> S-Adenosyl-L-homocysteine + dTDP-3-methyl-4-oxo-2,6-dideoxy-D-glucose (R08933, EC 2.1.1.-). Catalysed by NDP-4-keto-2,6-dideoxyhexose 3-C-methyltransferase: eryBIII (SACE_0731).
(4) dTDP-3-methyl-4-oxo-2,6-dideoxy-D-glucose <=> dTDP-3-methyl-4-oxo-2,6-dideoxy-L-allose (R08934, EC 5.1.3.-). Catalysed by 5-epimerase: eryBVII (SACE_0714), rmlC (SACE_6416).
(5) dTDP-3-methyl-4-oxo-2,6-dideoxy-L-allose <=> dTDP-L-mycarose. dTDP-3-methyl-4-oxo-2,6-dideoxy-L-allose + NADPH + H+ <=> dTDP-L-mycarose + NADP+ (R06436, EC 1.1.1.-). Catalysed by dTDP-4-keto-6-deoxy-L-hexose 4-reductase: eryBIV (SACE_0720).

## Leucine biosynthesis, 2-oxoisovalerate => 2-oxoisocaproate (module M00432, complete in this genome)
(1) 3-Methyl-2-oxobutanoic acid + Acetyl-CoA <=> alpha-Isopropylmalate. alpha-Isopropylmalate + CoA <=> Acetyl-CoA + 3-Methyl-2-oxobutanoic acid + H2O (R01213, EC 2.3.3.13). Catalysed by 2-isopropylmalate synthase: leuA (SACE_0274), leuA2 (SACE_5707), leuA2 (SACE_6151).
(2) alpha-Isopropylmalate <=> (2R,3S)-3-Isopropylmalate. alpha-Isopropylmalate <=> 2-Isopropylmaleate + H2O (R03968, EC 4.2.1.33). Catalysed by 3-isopropylmalate/(R)-2-methylmalate dehydratase large subunit: leuC (SACE_6144); 3-isopropylmalate/(R)-2-methylmalate dehydratase small subunit: leuD (SACE_6143). Then: (2R,3S)-3-Isopropylmalate <=> 2-Isopropylmaleate + H2O (R04001, EC 4.2.1.33). Catalysed by 3-isopropylmalate/(R)-2-methylmalate dehydratase large subunit: leuC; 3-isopropylmalate/(R)-2-methylmalate dehydratase small subunit: leuD.
(3) (2R,3S)-3-Isopropylmalate => 4-Methyl-2-oxopentanoate. (2R,3S)-3-Isopropylmalate + NAD+ <=> (2S)-2-Isopropyl-3-oxosuccinate + NADH + H+ (R04426, EC 1.1.1.85). Catalysed by 3-isopropylmalate dehydrogenase: leuB (SACE_3196), leuB (SACE_6154). Then: 4-Methyl-2-oxopentanoate + CO2 <=> (2S)-2-Isopropyl-3-oxosuccinate (R01652). Non-enzymatic.

## dTDP-D-desosamine biosynthesis (module M00797, complete in this genome)
(1) dTDP-4-oxo-6-deoxy-D-glucose <=> dTDP-4-amino-4,6-dideoxy-D-glucose. dTDP-4-amino-4,6-dideoxy-D-glucose + 2-Oxoglutarate <=> dTDP-4-oxo-6-deoxy-D-glucose + L-Glutamate (R02773, EC 2.6.1.33). Catalysed by dTDP-4-amino-4,6-dideoxy-D-glucose transaminase: eryCIV (SACE_0716).
(2) dTDP-4-amino-4,6-dideoxy-D-glucose <=> dTDP-3-oxo-4,6-dideoxy-D-glucose. dTDP-4-amino-4,6-dideoxy-D-glucose + S-Adenosyl-L-methionine + Reduced acceptor <=> dTDP-3-oxo-4,6-dideoxy-D-glucose + Ammonia + L-Methionine + 5'-Deoxyadenosine + Acceptor (R08583, EC 4.3.1.30). Catalysed by dTDP-4-amino-4,6-dideoxy-D-glucose ammonia-lyase: eryCV (SACE_0715).
(3) dTDP-3-oxo-4,6-dideoxy-D-glucose <=> dTDP-3-amino-3,4,6-trideoxy-D-glucose. dTDP-3-oxo-4,6-dideoxy-D-glucose + L-Glutamate <=> dTDP-3-amino-3,4,6-trideoxy-D-glucose + 2-Oxoglutarate (R06426, EC 2.6.1.106). Catalysed by dTDP-3-amino-3,4,6-trideoxy-alpha-D-glucose transaminase: eryCI (SACE_0734).
(4) dTDP-3-amino-3,4,6-trideoxy-D-glucose <=> dTDP-D-desosamine. dTDP-3-amino-3,4,6-trideoxy-D-glucose + 2 S-Adenosyl-L-methionine <=> dTDP-D-desosamine + 2 S-Adenosyl-L-homocysteine (R06427, EC 2.1.1.234). Catalysed by dTDP-3-amino-3,4,6-trideoxy-alpha-D-glucopyranose N,N-dimethyltransferase: eryCVI (SACE_0718).

## C10-C20 isoprenoid biosynthesis, bacteria (module M00364, complete in this genome)
(1) Dimethylallyl diphosphate + Isopentenyl diphosphate <=> Geranyl diphosphate. Dimethylallyl diphosphate + Isopentenyl diphosphate <=> Diphosphate + Geranyl diphosphate (R01658, EC 2.5.1.1). Catalysed by geranylgeranyl diphosphate synthase, type I: idsA2_1 (SACE_1714), SACE_3979, SACE_4328, SACE_4909, idsA2 (SACE_5211), SACE_5289.
(2) Geranyl diphosphate + Isopentenyl diphosphate <=> trans,trans-Farnesyl diphosphate. Geranyl diphosphate + Isopentenyl diphosphate <=> Diphosphate + trans,trans-Farnesyl diphosphate (R02003, EC 2.5.1.10). Catalysed by geranylgeranyl diphosphate synthase, type I: idsA2_1, SACE_3979, SACE_4328, SACE_4909, idsA2, SACE_5289.
(3) trans,trans-Farnesyl diphosphate + Isopentenyl diphosphate <=> Geranylgeranyl diphosphate. trans,trans-Farnesyl diphosphate + Isopentenyl diphosphate <=> Diphosphate + Geranylgeranyl diphosphate (R02061, EC 2.5.1.29). Catalysed by geranylgeranyl diphosphate synthase, type I: idsA2_1, SACE_3979, SACE_4328, SACE_4909, idsA2, SACE_5289.

## Cysteine biosynthesis, serine => cysteine (module M00021, complete in this genome)
(1) L-Serine <=> O-Acetyl-L-serine. L-Serine + Acetyl-CoA <=> O-Acetyl-L-serine + CoA (R00586, EC 2.3.1.30). Catalysed by serine O-acetyltransferase: cysE (SACE_2889).
(2) O-Acetyl-L-serine + Hydrogen sulfide <=> L-Cysteine. O-Acetyl-L-serine + Hydrogen sulfide <=> L-Cysteine + Acetate (R00897, EC 2.5.1.47). Catalysed by cysteine synthase: cysK (SACE_2893), SACE_6924.

## Heme biosynthesis, plants and bacteria, glutamate => heme (module M00121, partly present)
(1) L-Glutamate <=> L-Glutamyl-tRNA(Glu). tRNA(Glu) + L-Glutamate + ATP <=> L-Glutamyl-tRNA(Glu) + Diphosphate + AMP (R05578, EC 6.1.1.17). Catalysed by glutamyl-tRNA synthetase: gltX (SACE_6148).
(2) L-Glutamyl-tRNA(Glu) <=> (S)-4-Amino-5-oxopentanoate. Reaction R04109 (hemA), as in step 1 of module M00846.
(3) (S)-4-Amino-5-oxopentanoate <=> 5-Aminolevulinate. Reaction R02272 (hemL), as in step 2 of module M00846.
(4) 5-Aminolevulinate <=> Porphobilinogen. Reaction R00036 (hemB), as in step 3 of module M00846.
(5) Porphobilinogen <=> Hydroxymethylbilane. Reaction R00084 (hemC), as in step 4 of module M00846.
(6) Hydroxymethylbilane <=> Uroporphyrinogen III. Reaction R03165 (SACE_1074, SACE_3804, hemD), as in step 5 of module M00846.
(7) Uroporphyrinogen III <=> Coproporphyrinogen III. Uroporphyrinogen III <=> Coproporphyrinogen III + 4 CO2 (R03197, EC 4.1.1.37). Catalysed by uroporphyrinogen decarboxylase: hemE (SACE_1836).
(8) Coproporphyrinogen III <=> Protoporphyrinogen IX. Reaction R03220 or R06895. No gene is listed for this step.
(9) Protoporphyrinogen IX <=> Protoporphyrin. Protoporphyrinogen IX + 3 Oxygen <=> Protoporphyrin + 3 Hydrogen peroxide (R03222, EC 1.3.3.4). Catalysed by protoporphyrinogen/coproporphyrinogen III oxidase: hemG (SACE_1837), SACE_3215.
(10) Protoporphyrin <=> Heme. Protoporphyrin + Fe2+ <=> Heme + 2 H+ (R00310, EC 4.98.1.1). Catalysed by protoporphyrin/coproporphyrin ferrochelatase: hemH (SACE_3785).

## Riboflavin biosynthesis, plants and bacteria, GTP => riboflavin/FMN/FAD (module M00125, partly present)
(1) GTP <=> 2,5-Diamino-6-(5-phospho-D-ribosylamino)pyrimidin-4(3H)-one. GTP + 4 H2O <=> Formate + 2,5-Diamino-6-(5-phospho-D-ribosylamino)pyrimidin-4(3H)-one + 2 Orthophosphate (R00425, EC 3.5.4.25). Catalysed by GTP cyclohydrolase II: toxB (SACE_2884); 3,4-dihydroxy 2-butanone 4-phosphate synthase / GTP cyclohydrolase II: ribA (SACE_2123), ribA (SACE_2786).
(2) 2,5-Diamino-6-(5-phospho-D-ribosylamino)pyrimidin-4(3H)-one <=> 5-Amino-6-(5'-phosphoribosylamino)uracil. 2,5-Diamino-6-(5-phospho-D-ribosylamino)pyrimidin-4(3H)-one + H2O <=> 5-Amino-6-(5'-phosphoribosylamino)uracil + Ammonia (R03459, EC 3.5.4.26). Catalysed by diaminohydroxyphosphoribosylaminopyrimidine deaminase / 5-amino-6-(5-phosphoribosylamino)uracil reductase: ribG (SACE_2121), ribD (SACE_2887).
(3) 5-Amino-6-(5'-phosphoribosylamino)uracil <=> 5-Amino-6-(5'-phospho-D-ribitylamino)uracil. 5-Amino-6-(5'-phospho-D-ribitylamino)uracil + NADP+ <=> 5-Amino-6-(5'-phosphoribosylamino)uracil + NADPH + H+ (R03458, EC 1.1.1.193). Catalysed by diaminohydroxyphosphoribosylaminopyrimidine deaminase / 5-amino-6-(5-phosphoribosylamino)uracil reductase: ribG, ribD.
(4) 5-Amino-6-(5'-phospho-D-ribitylamino)uracil <=> 5-Amino-6-(1-D-ribitylamino)uracil. Reaction R07280. No gene is listed for this step.
(5) New starting compound: D-Ribulose 5-phosphate <=> L-3,4-Dihydroxybutan-2-one 4-phosphate. D-Ribulose 5-phosphate <=> L-3,4-Dihydroxybutan-2-one 4-phosphate + Formate (R07281, EC 4.1.99.12). Catalysed by 3,4-dihydroxy 2-butanone 4-phosphate synthase / GTP cyclohydrolase II: ribA.
(6) 5-Amino-6-(1-D-ribitylamino)uracil + L-3,4-Dihydroxybutan-2-one 4-phosphate <=> 6,7-Dimethyl-8-(D-ribityl)lumazine. 5-Amino-6-(1-D-ribitylamino)uracil + L-3,4-Dihydroxybutan-2-one 4-phosphate <=> 6,7-Dimethyl-8-(D-ribityl)lumazine + 2 H2O + Orthophosphate (R04457, EC 2.5.1.78). Catalysed by 6,7-dimethyl-8-ribityllumazine synthase: ribH (SACE_2124).
(7) 6,7-Dimethyl-8-(D-ribityl)lumazine <=> Riboflavin. 2 6,7-Dimethyl-8-(D-ribityl)lumazine <=> Riboflavin + 5-Amino-6-(1-D-ribitylamino)uracil (R00066, EC 2.5.1.9). Catalysed by riboflavin synthase: ribC (SACE_2122).
(8) Riboflavin <=> FMN. ATP + Riboflavin <=> ADP + FMN (R00549, EC 2.7.1.26). Catalysed by riboflavin kinase / FMN adenylyltransferase: ribF (SACE_5918).
(9) FMN <=> FAD. ATP + FMN <=> Diphosphate + FAD (R00161, EC 2.7.7.2). Catalysed by riboflavin kinase / FMN adenylyltransferase: ribF.

## Photorespiration (module M00532, partly present)
(1) D-Ribulose 1,5-bisphosphate <=> 2-Phosphoglycolate + 3-Phospho-D-glycerate. Reaction R03140. No gene is listed for this step.
(2) 2-Phosphoglycolate <=> Glycolate. 2-Phosphoglycolate + H2O <=> Glycolate + Orthophosphate (R01334, EC 3.1.3.18). Catalysed by phosphoglycolate phosphatase: SACE_0592.
(3) Glycolate + Oxygen <=> Glyoxylate + Hydrogen peroxide (R00475, EC 1.1.3.15). Catalysed by glycolate dehydrogenase FAD-linked subunit: glcD2 (SACE_3870), SACE_3889, glcD (SACE_4261), glcD (SACE_6366); glycolate dehydrogenase FAD-binding subunit: SACE_6365; glycolate dehydrogenase iron-sulfur subunit: glcF (SACE_4263), glcF (SACE_6364).
(4) Hydrogen peroxide <=> Oxygen. 2 Hydrogen peroxide <=> Oxygen + 2 H2O (R00009, EC 1.11.1.6). Catalysed by catalase: katA (SACE_0302), katE (SACE_3861).
(5) From the product of step 3: Glyoxylate + L-Glutamate <=> 2-Oxoglutarate + Glycine. Glycine + 2-Oxoglutarate <=> Glyoxylate + L-Glutamate (R00372, EC 2.6.1.44, 2.6.1.-). Catalysed by alanine-glyoxylate transaminase / serine-glyoxylate transaminase / serine-pyruvate transaminase: SACE_3639; 2-aminoadipate transaminase: avtA (SACE_7388).
Alternative to step 5: Glyoxylate => Glycine. L-Alanine + Glyoxylate <=> Pyruvate + Glycine (R00369, EC 2.6.1.44, 2.6.1.-). Catalysed by alanine-glyoxylate transaminase / serine-glyoxylate transaminase / serine-pyruvate transaminase: SACE_3639; 2-aminoadipate transaminase: avtA.
(6) Glycine <=> L-Serine. 5,10-Methylenetetrahydrofolate + Glycine + H2O <=> Tetrahydrofolate + L-Serine (R00945, EC 2.1.2.1). Catalysed by glycine hydroxymethyltransferase: glyA2 (SACE_4495), glyA2 (SACE_5702).
(7) L-Serine + Glyoxylate <=> Hydroxypyruvate + Glycine (R00588, EC 2.6.1.45). Catalysed by alanine-glyoxylate transaminase / serine-glyoxylate transaminase / serine-pyruvate transaminase: SACE_3639.
(8) Hydroxypyruvate <=> D-Glycerate. D-Glycerate + NAD+ <=> Hydroxypyruvate + NADH + H+ (R01388, EC 1.1.1.26). Catalysed by glyoxylate reductase: serA (SACE_2049).
(9) D-Glycerate <=> 3-Phospho-D-glycerate. Reaction R01514. No gene is listed for this step.
(10) From the product of step 7: Glycine <=> Ammonia. Glycine + Tetrahydrofolate + NAD+ <=> 5,10-Methylenetetrahydrofolate + Ammonia + CO2 + NADH + H+ (R01221, EC 1.4.1.27). Catalysed by glycine cleavage system P protein (glycine dehydrogenase): gcvP1 (SACE_3842); dihydrolipoyl dehydrogenase: dldH2 (SACE_1639), pdhD (SACE_5677); glycine cleavage system T protein (aminomethyltransferase): gcvT (SACE_5701); glycine cleavage system H protein: gcvH (SACE_0494), gcvH (SACE_3846), gcvH (SACE_6378).

## Lysine biosynthesis, DAP aminotransferase pathway, aspartate => lysine (module M00527, partly present)
(1) L-Aspartate <=> 4-Phospho-L-aspartate. Reaction R00480 (lysC), as in step 1 of module M00018.
(2) 4-Phospho-L-aspartate <=> L-Aspartate 4-semialdehyde. Reaction R02291 (SACE_0283), as in step 2 of module M00018.
(3) L-Aspartate 4-semialdehyde <=> (2S,4S)-4-Hydroxy-2,3,4,5-tetrahydrodipicolinate. L-Aspartate 4-semialdehyde + Pyruvate <=> (2S,4S)-4-Hydroxy-2,3,4,5-tetrahydrodipicolinate + H2O (R10147, EC 4.3.3.7). Catalysed by 4-hydroxy-tetrahydrodipicolinate synthase: dapA4 (SACE_1253), dapA (SACE_1629), dapA2 (SACE_2548), dapA (SACE_4604), dapAch1 (SACE_5158), dapA (SACE_5899).
(4) (2S,4S)-4-Hydroxy-2,3,4,5-tetrahydrodipicolinate <=> 2,3,4,5-Tetrahydrodipicolinate. 2,3,4,5-Tetrahydrodipicolinate + NAD+ + H2O <=> (2S,4S)-4-Hydroxy-2,3,4,5-tetrahydrodipicolinate + NADH + H+ (R04198, EC 1.17.1.8). Catalysed by 4-hydroxy-tetrahydrodipicolinate reductase: dapB (SACE_5912). Alternatively: 2,3,4,5-Tetrahydrodipicolinate + NADP+ + H2O <=> (2S,4S)-4-Hydroxy-2,3,4,5-tetrahydrodipicolinate + NADPH + H+ (R04199, EC 1.17.1.8). Catalysed by 4-hydroxy-tetrahydrodipicolinate reductase: dapB.
(5) 2,3,4,5-Tetrahydrodipicolinate <=> LL-2,6-Diaminoheptanedioate. Reaction R07613. No gene is listed for this step.
(6) LL-2,6-Diaminoheptanedioate <=> meso-2,6-Diaminoheptanedioate (R02735, EC 5.1.1.7). Catalysed by diaminopimelate epimerase: dapF (SACE_1753).
(7) meso-2,6-Diaminoheptanedioate <=> L-Lysine. meso-2,6-Diaminoheptanedioate <=> L-Lysine + CO2 (R00451, EC 4.1.1.20). Catalysed by diaminopimelate decarboxylase: SACE_2107, lysA (SACE_6299).

## Menaquinone biosynthesis, chorismate (+ polyprenyl-PP) => menaquinol (module M00116, partly present)
(1) Chorismate <=> Isochorismate (R01717, EC 5.4.4.2). Catalysed by isochorismate synthase: dhbC (SACE_3854); menaquinone-specific isochorismate synthase: menF (SACE_6911).
(2) Isochorismate <=> 2-Succinyl-5-enolpyruvyl-6-hydroxy-3-cyclohexene-1-carboxylate. Isochorismate + 2-Oxoglutarate <=> 2-Succinyl-5-enolpyruvyl-6-hydroxy-3-cyclohexene-1-carboxylate + CO2 (R08165, EC 2.2.1.9). Catalysed by 2-succinyl-5-enolpyruvyl-6-hydroxy-3-cyclohexene-1-carboxylate synthase: menD (SACE_6913).
(3) 2-Succinyl-5-enolpyruvyl-6-hydroxy-3-cyclohexene-1-carboxylate <=> (1R,6R)-6-Hydroxy-2-succinylcyclohexa-2,4-diene-1-carboxylate. Reaction R08166. No gene is listed for this step.
